Carbohydrates and related molecules in Bifidobacterium animalis subsp lactis DSM 10140
Subsystem of EMBL GEMs Bifidobacterium animalis subsp lactis DSM 10140, a genome-scale metabolic model of Bifidobacterium animalis subsp lactis DSM 10140. It holds 5 reactions and 4 genes.
The model file names no subsystems; reactions are grouped by the subsystem or pathway that their identifiers have in BiGG, VMH, KEGG or MetaCyc, so a group may be only a fragment of its pathway.

1. Alpha amylase (AAMYL_1), EC 3.2.1.1
   Starch => Dextrin  (extracellular space)
   Genes: WP_014482913.1

2. Arabinose reductase (ARABRr), EC 1.1.1.2, 1.1.1.21
   L-Arabinose + H+ + NADPH <=> NADP+ + L Arabinitol  (cytosol)
   Genes: WP_004218125.1

3. Alpha N arabinofuranosidase (LAAF)
   3 H2O + Alpha L Arabinan => 3 L-Arabinose  (extracellular space)
   Genes: WP_004219336.1

4. Methyl cis aconitase (MCA)
   2-Methylcitrate <=> Methylisocitrate  (cytosol)

5. Maltodextrin glucosidase  dextrin (MLTG6)
   2 H2O + Dextrin => 2 D-Glucose  (cytosol)
   Genes: WP_004218956.1